Primary bile acid biosynthesis in Lactiplantibacillus plantarum
Subsystem of Lactobacillus plantarum strain RI-140 (Tjmoutinho/Lactobacillus), a genome-scale metabolic model of Lactiplantibacillus plantarum. It holds 6 reactions and 5 genes.
The model file names no subsystems; reactions are grouped by the subsystem or pathway that their identifiers have in BiGG, VMH, KEGG or MetaCyc, so a group may be only a fragment of its pathway.

- H2O + Taurochenodeoxycholate <=> Taurine + Chenodiol in the cytosol. chenodeoxycholoyltaurine amidohydrolase (EC 3.5.1.24, 3.5.1.74), encoded by 1590_._369_._peg_._953.
- H2O + Taurocholate <=> Taurine + Cholate in the cytosol. Taurocholate amidohydrolase (EC 3.5.1.24), encoded by 1590_._369_._peg_._953.
- H2O + Glycocholate <=> Glycine + Cholate in the cytosol. Glycocholate amidohydrolase (EC 3.5.1.24), encoded by 1590_._369_._peg_._953.
- H2O + Glycochenodeoxycholate <=> Glycine + Chenodiol in the cytosol. Glycochenodeoxycholate amidohydrolase (EC 3.5.1.24), encoded by 1590_._369_._peg_._953.
- Propionyl-CoA + Choloyl-CoA <=> CoA + 3alpha,7alpha,12alpha-Trihydroxy-5beta-24-oxocholestanoyl-CoA in the cytosol. 3alpha,7alpha,12alpha-trihydroxy-5beta-cholanoyl-CoA:propanoyl-CoA C-acyltransferase (EC 2.3.1.176), encoded by 1590_._369_._peg_._2710 or 1590_._369_._peg_._2777 or 1590_._369_._peg_._502 or 1590_._369_._peg_._910.
- Propionyl-CoA + Chenodeoxycholoyl-CoA <=> CoA + 3alpha,7alpha-Dihydroxy-5beta-24-oxocholestanoyl-CoA in the cytosol. Propanoyl-CoA:acetyl-CoA C-acyltransferase (EC 2.3.1.176), encoded by 1590_._369_._peg_._2710 or 1590_._369_._peg_._2777 or 1590_._369_._peg_._502 or 1590_._369_._peg_._910.

Genes: 1590_._369_._peg_._953, 1590_._369_._peg_._2710, 1590_._369_._peg_._2777, 1590_._369_._peg_._502, 1590_._369_._peg_._910